# Metabolic pathways - Christensenella minuta (part 4 of 5)
KEGG pathway cmiu01100
Organism: Christensenella minuta (Prokaryotes > Bacteria > Clostridia > Christensenella)
Derived from the reference map by orthology, which does not show that the pathway is active here.

[Further reactions]
D-Ribose 5-phosphate + D-Glyceraldehyde 3-phosphate + L-Glutamine <=> Pyridoxal phosphate. D-Ribose 5-phosphate + D-Glyceraldehyde 3-phosphate + L-Glutamine <=> Pyridoxal phosphate + L-Glutamate + 3 H2O + Orthophosphate (R10089, EC 4.3.3.6). Catalysed by pyridoxal 5'-phosphate synthase pdxS subunit: B1H56_05490; pyridoxal 5'-phosphate synthase pdxT subunit: B1H56_05485.
2-Oxoadipate <=> Glutaryl-CoA. 2-Oxoadipate + CoA + NAD+ <=> Glutaryl-CoA + CO2 + NADH + H+ (R01933, EC 1.2.1.-). Catalysed by dihydrolipoyl dehydrogenase: lpdA.
Malonyl-[acyl-carrier protein] + Hexadecanoyl-[acp] <=> 3-Oxostearoyl-[acp]. Hexadecanoyl-[acp] + Malonyl-[acyl-carrier protein] <=> 3-Oxostearoyl-[acp] + Acyl-carrier protein + CO2 (R07762, EC 2.3.1.179). Catalysed by 3-oxoacyl-[acyl-carrier-protein] synthase II: fabF.
3-Oxostearoyl-[acp] <=> (3R)-3-Hydroxyoctadecanoyl-[acyl-carrier protein]. 3-Oxostearoyl-[acp] + NADPH + H+ <=> (3R)-3-Hydroxyoctadecanoyl-[acyl-carrier protein] + NADP+ (R07763, EC 1.1.1.100). Catalysed by 3-oxoacyl-[acyl-carrier protein] reductase: fabG, B1H56_00465, B1H56_01830, B1H56_07720, B1H56_10015.
(3R)-3-Hydroxyoctadecanoyl-[acyl-carrier protein] <=> (2E)-Octadecenoyl-[acp]. (3R)-3-Hydroxyoctadecanoyl-[acyl-carrier protein] <=> (2E)-Octadecenoyl-[acp] + H2O (R07764, EC 2.3.1.-, 4.2.1.-). Catalysed by 3-hydroxyacyl-[acyl-carrier-protein] dehydratase: B1H56_00410.
Octanoic acid <=> [Lipoyl-carrier protein E2]-N6-octanoyl-L-lysine. ATP + Octanoic acid + Lipoyl-carrier protein E2 <=> [Lipoyl-carrier protein E2]-N6-octanoyl-L-lysine + AMP + Diphosphate (R12429, EC 6.3.1.20). Catalysed by lipoate---protein ligase: B1H56_08235.
CoA <=> Acyl-carrier protein. CoA + Apo-[acyl-carrier protein] <=> Adenosine 3',5'-bisphosphate + Acyl-carrier protein (R01625, EC 2.7.8.7). Catalysed by holo-[acyl-carrier protein] synthase: acpS (B1H56_05305).
Butanoyl-CoA <=> Acetoacetyl-CoA. Butanoyl-CoA + Acetoacetate <=> Butanoic acid + Acetoacetyl-CoA (R01365, EC 2.8.3.9). Catalysed by acetate CoA/acetoacetate CoA-transferase alpha subunit: B1H56_13345; acetate CoA/acetoacetate CoA-transferase beta subunit: B1H56_13350.
Acetoacetyl-CoA <=> Acetoacetate. Acetoacetyl-CoA + Acetate <=> Acetoacetate + Acetyl-CoA (R01359, EC 2.8.3.8). Catalysed by acetate CoA/acetoacetate CoA-transferase alpha subunit: B1H56_13345; acetate CoA/acetoacetate CoA-transferase beta subunit: B1H56_13350.
Acetoacetyl-CoA <=> (S)-3-Hydroxybutanoyl-CoA. (S)-3-Hydroxybutanoyl-CoA + NADP+ <=> Acetoacetyl-CoA + NADPH + H+ (R01976, EC 1.1.1.157). Catalysed by 3-hydroxybutyryl-CoA dehydrogenase: B1H56_13330, B1H56_13805.
Crotonoyl-CoA <=> Butanoyl-CoA. Butanoyl-CoA + NAD+ <=> Crotonoyl-CoA + NADH + H+ (R01171, EC 1.3.1.44). Catalysed by enoyl-[acyl-carrier protein] reductase / trans-2-enoyl-CoA reductase (NAD+): B1H56_11615.
3-Oxopropanoate <=> beta-Alanine. beta-Alanine + 2-Oxoglutarate <=> 3-Oxopropanoate + L-Glutamate (R00908, EC 2.6.1.19). Catalysed by 4-aminobutyrate aminotransferase / (S)-3-amino-2-methylpropionate transaminase / 5-aminovalerate transaminase: B1H56_07790.
Propanoyl-CoA <=> Propanoyl phosphate. Propanoyl-CoA + Orthophosphate <=> Propanoyl phosphate + CoA (R00921, EC 2.3.1.8). Catalysed by phosphate acetyltransferase: B1H56_03345.
L-Glutamate <=> L-Glutamine. L-Glutamine + H2O <=> L-Glutamate + Ammonia (R00256, EC 6.3.5.5). Catalysed by carbamoyl-phosphate synthase large subunit: B1H56_06680; carbamoyl-phosphate synthase small subunit: B1H56_04965.
L-Glutamate <=> D-Glutamate (R00260, EC 5.1.1.3). Catalysed by glutamate racemase: murI (B1H56_03200).
2-Oxoglutarate <=> L-Glutamate. 2 L-Glutamate + NADP+ <=> L-Glutamine + 2-Oxoglutarate + NADPH + H+ (R00114, EC 1.4.1.13). Catalysed by glutamate synthase (NADPH) small chain: gltA.
(4R)-4-Hydroxy-2-oxoglutarate <=> L-erythro-4-Hydroxyglutamate. L-erythro-4-Hydroxyglutamate + 2-Oxoglutarate <=> (4R)-4-Hydroxy-2-oxoglutarate + L-Glutamate (R05052, EC 2.6.1.1). Catalysed by aspartate aminotransferase: B1H56_14150.
Hydroxypyruvate <=> 2-Hydroxy-3-oxopropanoate (R01394, EC 5.3.1.22). Catalysed by hydroxypyruvate isomerase: B1H56_13270.
Ammonia <=> Hydroxylamine. Ammonia + NAD+ + H2O <=> Hydroxylamine + NADH + H+ (R00143, EC 1.7.99.1). Catalysed by hydroxylamine reductase: B1H56_12560.
Ammonia <=> Carbamoyl phosphate. ATP + Ammonia + HCO3- <=> ADP + Carbamoyl phosphate + H2O (R00150, EC 2.7.2.2). Catalysed by carbamate kinase: arcC (B1H56_06190).
L-Aspartate <=> D-Aspartate (R00491, EC 5.1.1.13). Catalysed by aspartate racemase: B1H56_12225.
Acetate <=> Acetyl adenylate. ATP + Acetate <=> Diphosphate + Acetyl adenylate (R00316, EC 6.2.1.1). Catalysed by acetyl-CoA synthetase: B1H56_04770, B1H56_13645.
Acetyl adenylate <=> Acetyl-CoA. Acetyl adenylate + CoA <=> AMP + Acetyl-CoA (R00236, EC 6.2.1.1). Catalysed by acetyl-CoA synthetase: B1H56_04770, B1H56_13645.
Acetaldehyde <=> Acetate. Acetaldehyde + NAD+ + H2O <=> Acetate + NADH + H+ (R00710, EC 1.2.1.3). Catalysed by aldehyde dehydrogenase (NAD+): B1H56_02180, B1H56_02515.
(S)-Lactate <=> Lactoyl-CoA. Lactoyl-CoA + Propanoate <=> (S)-Lactate + Propanoyl-CoA (R01449, EC 2.8.3.1). Catalysed by propionate CoA-transferase: B1H56_00755, B1H56_13825.
Pyruvate <=> (S)-Lactate. (S)-Lactate + NAD+ <=> Pyruvate + NADH + H+ (R00703, EC 1.1.1.27). Catalysed by L-lactate dehydrogenase: B1H56_01465.
Pyruvate <=> L-Cysteine. L-Cysteine + H2O <=> Hydrogen sulfide + Pyruvate + Ammonia (R00782, EC 4.4.1.13). Catalysed by cysteine-S-conjugate beta-lyase: B1H56_13670.
L-Cystine <=> Thiocysteine. L-Cystine + H2O <=> Pyruvate + Ammonia + Thiocysteine (R02408, EC 4.4.1.13). Catalysed by cysteine-S-conjugate beta-lyase: B1H56_13670.
L-Cysteate <=> 3-Sulfopyruvate. L-Cysteate + 2-Oxoglutarate <=> 3-Sulfopyruvate + L-Glutamate (R02433, EC 2.6.1.1). Catalysed by aspartate aminotransferase: B1H56_14150.
D-Alanine <=> D-Alanyl-D-alanine. ATP + 2 D-Alanine <=> ADP + Orthophosphate + D-Alanyl-D-alanine (R01150, EC 6.3.2.4). Catalysed by D-alanine-D-alanine ligase: B1H56_08895.
3-Sulfinylpyruvate <=> 3-Sulfino-L-alanine. 3-Sulfino-L-alanine + 2-Oxoglutarate <=> 3-Sulfinylpyruvate + L-Glutamate (R02619, EC 2.6.1.1). Catalysed by aspartate aminotransferase: B1H56_14150.
L-Cysteine + [Enzyme]-cysteine <=> [Enzyme]-S-sulfanylcysteine. [Enzyme]-cysteine + L-Cysteine <=> [Enzyme]-S-sulfanylcysteine + L-Alanine (R07460, EC 2.8.1.7). Catalysed by cysteine desulfurase: nifS (B1H56_02340), nifS (B1H56_02945), B1H56_07560.
3-Sulfino-L-alanine <=> Hypotaurine. 3-Sulfino-L-alanine <=> Hypotaurine + CO2 (R02466, EC 4.1.1.15). Catalysed by glutamate decarboxylase: B1H56_07525.
Taurine <=> L-Cysteate. L-Cysteate <=> Taurine + CO2 (R01682, EC 4.1.1.15). Catalysed by glutamate decarboxylase: B1H56_07525.
Mercaptopyruvate <=> L-Cysteine. L-Cysteine + 2-Oxoglutarate <=> Mercaptopyruvate + Glutamate (R00896, EC 2.6.1.1). Catalysed by aspartate aminotransferase: B1H56_14150.
Phosphoenolpyruvate <=> Pyruvate. Nucleoside triphosphate + Pyruvate <=> NDP + Phosphoenolpyruvate (R02320, EC 2.7.1.40). Catalysed by pyruvate kinase: pyk.
Oxaloacetate <=> Pyruvate. Oxaloacetate + 2 Sodium cation <=> Pyruvate + CO2 + 2 Sodium cation (R12212, EC 7.2.4.2). Catalysed by oxaloacetate decarboxylase (Na+ extruding) subunit alpha: B1H56_03550; carboxybiotin decarboxylase: B1H56_03545, B1H56_04835.
2-Oxoglutarate <=> Succinyl-CoA. 2-Oxoglutarate + CoA + NAD+ <=> Succinyl-CoA + CO2 + NADH + H+ (R08549, EC 1.2.1.105). Catalysed by dihydrolipoyl dehydrogenase: lpdA.
5'-Methylthioadenosine <=> 5'-S-Methyl-5'-thioinosine. 5'-Methylthioadenosine + H2O <=> 5'-S-Methyl-5'-thioinosine + Ammonia (R09660, EC 3.5.4.31). Catalysed by 5-methylthioadenosine/S-adenosylhomocysteine deaminase: B1H56_04740.
4-Hydroxybutanoic acid <=> Succinate semialdehyde. 4-Hydroxybutanoic acid + NAD+ <=> Succinate semialdehyde + NADH + H+ (R01644, EC 1.1.1.61). Catalysed by 4-hydroxybutyrate dehydrogenase: B1H56_01420.
4-Hydroxybutanoic acid <=> 4-Hydroxybutyryl-CoA. 4-Hydroxybutanoic acid + Acetyl-CoA <=> 4-Hydroxybutyryl-CoA + Acetate (R05336, EC 2.8.3.-). Catalysed by 4-hydroxybutyrate CoA-transferase: B1H56_01415.
2-Methylpropanoyl-CoA <=> 2-Methylprop-2-enoyl-CoA. 2-Methylpropanoyl-CoA + Acceptor <=> 2-Methylprop-2-enoyl-CoA + Reduced acceptor (R02661, EC 1.3.8.1). Catalysed by butyryl-CoA dehydrogenase: B1H56_01445.
(S)-Methylmalonate semialdehyde <=> Methylmalonate. (S)-Methylmalonate semialdehyde + NAD+ + H2O <=> Methylmalonate + NADH + H+ (R03869, EC 1.2.1.3). Catalysed by aldehyde dehydrogenase (NAD+): B1H56_02180, B1H56_02515.
(S)-Methylmalonate semialdehyde <=> L-3-Aminoisobutanoate. L-3-Aminoisobutanoate + 2-Oxoglutarate <=> (S)-Methylmalonate semialdehyde + L-Glutamate (R04188, EC 2.6.1.22). Catalysed by 4-aminobutyrate aminotransferase / (S)-3-amino-2-methylpropionate transaminase / 5-aminovalerate transaminase: B1H56_07790.
Mandelonitrile <=> Prunasin. Prunasin + H2O <=> Mandelonitrile + D-Glucose (R02558, EC 3.2.1.21). Catalysed by beta-glucosidase: B1H56_01210, B1H56_01230, B1H56_08870.
Prunasin <=> Amygdalin. Prunasin + D-Glucose <=> Amygdalin + H2O (R02985, EC 3.2.1.21). Catalysed by beta-glucosidase: B1H56_01210, B1H56_01230, B1H56_08870.
Isoquercitrin <=> Rutin. Rutin + H2O <=> Isoquercitrin + beta-L-Rhamnose (R13063, EC 3.2.1.40). Catalysed by alpha-L-rhamnosidase: B1H56_14135.
Quercetin <=> Isoquercitrin. Isoquercitrin + H2O <=> Quercetin + beta-D-Glucose (R13065, EC 3.2.1.21). Catalysed by beta-glucosidase: B1H56_01210, B1H56_01230, B1H56_08870.
D-Fructose 6-phosphate <=> D-Fructose 1,6-bisphosphate. Diphosphate + D-Fructose 6-phosphate <=> Orthophosphate + D-Fructose 1,6-bisphosphate (R00764, EC 2.7.1.90). Catalysed by ATP-dependent phosphofructokinase / diphosphate-dependent phosphofructokinase: B1H56_02545.
D-Ribulose 5-phosphate <=> D-Ribulose. ATP + D-Ribulose <=> ADP + D-Ribulose 5-phosphate (R01526, EC 2.7.1.16). Catalysed by L-ribulokinase: B1H56_01710, araB (B1H56_01865), araB (B1H56_11450).
GTP <=> Guanosine 3'-diphosphate 5'-triphosphate. ATP + GTP <=> AMP + Guanosine 3'-diphosphate 5'-triphosphate (R00429, EC 2.7.6.5). Catalysed by GTP diphosphokinase / guanosine-3',5'-bis(diphosphate) 3'-diphosphatase: B1H56_04050.
Guanosine 3',5'-bis(diphosphate) <=> GDP. Guanosine 3',5'-bis(diphosphate) + H2O <=> GDP + Diphosphate (R00336, EC 3.1.7.2). Catalysed by GTP diphosphokinase / guanosine-3',5'-bis(diphosphate) 3'-diphosphatase: B1H56_04050.
GDP <=> GTP. GTP + Pyruvate <=> GDP + Phosphoenolpyruvate (R00430, EC 2.7.1.40). Catalysed by pyruvate kinase: pyk.
Guanine <=> GMP. GMP + Diphosphate <=> Guanine + 5-Phospho-alpha-D-ribose 1-diphosphate (R01229, EC 2.4.2.8). Catalysed by hypoxanthine phosphoribosyltransferase: hpt (B1H56_08835).
Xanthine <=> Xanthosine 5'-phosphate. Xanthosine 5'-phosphate + Diphosphate <=> Xanthine + 5-Phospho-alpha-D-ribose 1-diphosphate (R02142, EC 2.4.2.8). Catalysed by hypoxanthine phosphoribosyltransferase: hpt.
Xanthosine 5'-phosphate <=> Xanthosine. Xanthosine 5'-phosphate + H2O <=> Xanthosine + Orthophosphate (R02719, EC 3.1.3.5). Catalysed by 5'-nucleotidase: B1H56_14235; 5'/3'-nucleotidase: B1H56_03555.
Xanthosine <=> Xanthine. Xanthosine + Orthophosphate <=> Xanthine + alpha-D-Ribose 1-phosphate (R02297, EC 2.4.2.1). Catalysed by purine-nucleoside phosphorylase: B1H56_03505.
dGTP <=> dGMP. dGTP + H2O <=> dGMP + Diphosphate (R01855, EC 3.6.1.-). Catalysed by XTP/dITP diphosphohydrolase: B1H56_04930.
dGTP <=> Deoxyguanosine. dGTP + H2O <=> Deoxyguanosine + Triphosphate (R01856, EC 3.1.5.1). Catalysed by dGTPase: B1H56_02525.
Deoxyguanosine <=> dGMP. dGMP + H2O <=> Deoxyguanosine + Orthophosphate (R01968, EC 3.1.3.5, 3.1.3.89). Catalysed by 5'-nucleotidase: B1H56_14235; 5'/3'-nucleotidase: B1H56_03555; 5'-deoxynucleotidase: B1H56_00785.
Deoxyguanosine <=> Guanine. Deoxyguanosine + Orthophosphate <=> Guanine + 2-Deoxy-D-ribose 1-phosphate (R01969, EC 2.4.2.1). Catalysed by purine-nucleoside phosphorylase: B1H56_03505.
GTP <=> dGTP. GTP + Formate <=> dGTP + CO2 + H2O (R11633, EC 1.1.98.6). Catalysed by ribonucleoside-triphosphate reductase (formate): B1H56_10630, B1H56_12050.
Folinic acid <=> 5,10-Methenyltetrahydrofolate. ATP + Folinic acid + H+ <=> ADP + Orthophosphate + 5,10-Methenyltetrahydrofolate (R02301, EC 6.3.3.2). Catalysed by 5-formyltetrahydrofolate cyclo-ligase: B1H56_03315.
Tetrahydrofolate <=> 10-Formyltetrahydrofolate. L-Methionyl-tRNA + 10-Formyltetrahydrofolate <=> Tetrahydrofolate + N-Formylmethionyl-tRNA (R03940, EC 2.1.2.9). Catalysed by methionyl-tRNA formyltransferase: B1H56_04225.
Tetrahydrofolate <=> 5,10-Methenyltetrahydrofolate. 5'-Phosphoribosylglycinamide + 5,10-Methenyltetrahydrofolate + H2O <=> 5'-Phosphoribosyl-N-formylglycinamide + Tetrahydrofolate (R04326, EC 2.1.2.2). Catalysed by phosphoribosylglycinamide formyltransferase 1: B1H56_04630.
L-Methionine <=> Methanethiol. O-Acetyl-L-homoserine + Methanethiol <=> L-Methionine + Acetate (R00651, EC 2.5.1.49). Catalysed by O-acetylhomoserine (thiol)-lyase: B1H56_02320, B1H56_07715.
Thiosulfate <=> Sulfite. Thiosulfate + Cyanide ion <=> Sulfite + Thiocyanate (R01931, EC 2.8.1.1). Catalysed by thiosulfate sulfurtransferase: B1H56_02150.
Adenosine <=> Adenine. Adenosine + Orthophosphate <=> Adenine + alpha-D-Ribose 1-phosphate (R01561, EC 2.4.2.1). Catalysed by purine-nucleoside phosphorylase: B1H56_03505; purine-nucleoside/S-methyl-5'-thioadenosine phosphorylase / adenosine deaminase: pgeF.
AMP <=> Adenine. AMP + Diphosphate <=> Adenine + 5-Phospho-alpha-D-ribose 1-diphosphate (R00190, EC 2.4.2.7). Catalysed by adenine phosphoribosyltransferase: B1H56_04055.
dATP <=> dADP. dATP + Pyruvate <=> dADP + Phosphoenolpyruvate (R01138, EC 2.7.1.40). Catalysed by pyruvate kinase: pyk.
dADP <=> dAMP. ATP + dAMP <=> ADP + dADP (R01547, EC 2.7.4.3). Catalysed by adenylate kinase: B1H56_10135.
dAMP <=> Deoxyadenosine. dAMP + H2O <=> Deoxyadenosine + Orthophosphate (R02088, EC 3.1.3.5, 3.1.3.89). Catalysed by 5'-nucleotidase: B1H56_14235; 5'/3'-nucleotidase: B1H56_03555; 5'-deoxynucleotidase: B1H56_00785.
Deoxyadenosine <=> Adenine. Deoxyadenosine + Orthophosphate <=> Adenine + 2-Deoxy-D-ribose 1-phosphate (R02557, EC 2.4.2.1). Catalysed by purine-nucleoside phosphorylase: B1H56_03505.
ATP <=> dATP. ATP + Formate <=> dATP + CO2 + H2O (R11634, EC 1.1.98.6). Catalysed by ribonucleoside-triphosphate reductase (formate): B1H56_10630, B1H56_12050.
Cob(I)yrinate a,c diamide <=> Adenosyl cobyrinate a,c diamide. Cob(I)yrinate a,c diamide + ATP <=> Adenosyl cobyrinate a,c diamide + Triphosphate (R05220, EC 2.5.1.17). Catalysed by cob(I)alamin adenosyltransferase: B1H56_04340.
1-(5'-Phosphoribosyl)-5-amino-4-imidazolecarboxamide <=> 5-Amino-4-imidazolecarboxyamide. 1-(5'-Phosphoribosyl)-5-amino-4-imidazolecarboxamide + Diphosphate <=> 5-Amino-4-imidazolecarboxyamide + 5-Phospho-alpha-D-ribose 1-diphosphate (R04378, EC 2.4.2.7). Catalysed by adenine phosphoribosyltransferase: B1H56_04055.
Hypoxanthine <=> Deoxyinosine. Deoxyinosine + Orthophosphate <=> Hypoxanthine + 2-Deoxy-D-ribose 1-phosphate (R02748, EC 2.4.2.1). Catalysed by purine-nucleoside phosphorylase: B1H56_03505.
IMP <=> Hypoxanthine. IMP + Diphosphate <=> Hypoxanthine + 5-Phospho-alpha-D-ribose 1-diphosphate (R01132, EC 2.4.2.8). Catalysed by hypoxanthine phosphoribosyltransferase: hpt.
Dimethylallyl diphosphate <=> tRNA containing 6-isopentenyladenosine. Dimethylallyl diphosphate + tRNA adenine <=> Diphosphate + tRNA containing 6-isopentenyladenosine (R01122, EC 2.5.1.75). Catalysed by tRNA dimethylallyltransferase: B1H56_03735.
3-Methyl-2-oxobutanoic acid <=> [Dihydrolipoyllysine-residue (2-methylpropanoyl)transferase] S-(2-methylpropanoyl)dihydrolipoyllysine. 3-Methyl-2-oxobutanoic acid + Enzyme N6-(lipoyl)lysine <=> [Dihydrolipoyllysine-residue (2-methylpropanoyl)transferase] S-(2-methylpropanoyl)dihydrolipoyllysine + CO2 (R01701, EC 1.2.4.4). Catalysed by 2-oxoisovalerate dehydrogenase E1 component: B1H56_07345, B1H56_13740.
2-Oxobutanoate <=> 2-(alpha-Hydroxypropyl)thiamine diphosphate. 2-Oxobutanoate + Thiamin diphosphate <=> 2-(alpha-Hydroxypropyl)thiamine diphosphate + CO2 (R10996, EC 1.2.4.4). Catalysed by 2-oxoisovalerate dehydrogenase E1 component: B1H56_07345, B1H56_13740.
2-(alpha-Hydroxypropyl)thiamine diphosphate <=> Enzyme N6-(S-propyldihydrolipoyl)lysine. 2-(alpha-Hydroxypropyl)thiamine diphosphate + Enzyme N6-(lipoyl)lysine <=> Enzyme N6-(S-propyldihydrolipoyl)lysine + Thiamin diphosphate (R10997, EC 1.2.4.4). Catalysed by 2-oxoisovalerate dehydrogenase E1 component: B1H56_07345, B1H56_13740.
(S)-3-Methyl-2-oxopentanoic acid <=> [Dihydrolipoyllysine-residue (2-methylpropanoyl)transferase] S-(2-methylbutanoyl)dihydrolipoyllysine. (S)-3-Methyl-2-oxopentanoic acid + Enzyme N6-(lipoyl)lysine <=> [Dihydrolipoyllysine-residue (2-methylpropanoyl)transferase] S-(2-methylbutanoyl)dihydrolipoyllysine + CO2 (R04225, EC 1.2.4.4). Catalysed by 2-oxoisovalerate dehydrogenase E1 component: B1H56_07345, B1H56_13740.
alpha-D-Glucose <=> D-Fructose (R00878, EC 5.3.1.5). Catalysed by xylose isomerase: B1H56_00455, B1H56_02645, B1H56_11735.
D-Fructose <=> D-Fructose 6-phosphate. ATP + D-Fructose <=> ADP + D-Fructose 6-phosphate (R00760, EC 2.7.1.1, 2.7.1.4). Catalysed by hexokinase: B1H56_02580; fructokinase: B1H56_01825.
D-Fructose <=> D-Fructose 1-phosphate. ATP + D-Fructose <=> ADP + D-Fructose 1-phosphate (R00866, EC 2.7.1.3). Catalysed by ketohexokinase: B1H56_08570.
D-Fructose 1-phosphate <=> Glycerone phosphate. D-Fructose 1-phosphate <=> Glycerone phosphate + D-Glyceraldehyde (R02568, EC 4.1.2.13). Catalysed by fructose-bisphosphate aldolase, class II: fba, B1H56_05180, B1H56_06330, B1H56_08575, B1H56_11715.
D-Fructose 1-phosphate <=> D-Fructose 1,6-bisphosphate. ATP + D-Fructose 1-phosphate <=> ADP + D-Fructose 1,6-bisphosphate (R13203, EC 2.7.1.56). Catalysed by 1-phosphofructokinase: B1H56_03105, pfkB (B1H56_12650).
alpha-D-Glucose <=> beta-D-Glucose (R01602, EC 5.1.3.3). Catalysed by aldose 1-epimerase: B1H56_09480.
beta-D-Glucose <=> beta-D-Glucose 6-phosphate. ATP + beta-D-Glucose <=> ADP + beta-D-Glucose 6-phosphate (R01600, EC 2.7.1.1). Catalysed by hexokinase: B1H56_02580.
CTP <=> CMP. CTP + H2O <=> CMP + Diphosphate (R00515, EC 3.6.1.-). Catalysed by nucleoside triphosphate pyrophosphatase: maf (B1H56_08400).
CMP <=> Cytidine. CMP + H2O <=> Cytidine + Orthophosphate (R00511, EC 3.1.3.5). Catalysed by 5'-nucleotidase: B1H56_14235; 5'/3'-nucleotidase: B1H56_03555.
CDP <=> CMP. ATP + CMP <=> ADP + CDP (R00512, EC 2.7.4.25). Catalysed by CMP/dCMP kinase: B1H56_03830.
dUDP <=> dUMP. ATP + dUMP <=> ADP + dUDP (R02098, EC 2.7.4.9). Catalysed by dTMP kinase: B1H56_05665.
dUMP <=> dCMP. dCMP + H2O <=> dUMP + Ammonia (R01663, EC 3.5.4.12). Catalysed by dCMP deaminase: B1H56_04425.
dUTP <=> UTP. UTP + Formate <=> dUTP + CO2 + H2O (R11635, EC 1.1.98.6). Catalysed by ribonucleoside-triphosphate reductase (formate): B1H56_10630, B1H56_12050.
CTP <=> dCTP. CTP + Formate <=> dCTP + CO2 + H2O (R11636, EC 1.1.98.6). Catalysed by ribonucleoside-triphosphate reductase (formate): B1H56_10630, B1H56_12050.
(S)-5-Amino-3-oxohexanoic acid <=> L-3-Aminobutyryl-CoA. (S)-5-Amino-3-oxohexanoic acid + Acetyl-CoA <=> L-3-Aminobutyryl-CoA + Acetoacetate (R10564, EC 2.3.1.247). Catalysed by 3-keto-5-aminohexanoate cleavage enzyme: B1H56_13340.
Glutaconyl-1-CoA <=> Crotonoyl-CoA. Glutaconyl-1-CoA <=> Crotonoyl-CoA + CO2 (R03028, EC 1.3.8.6, 7.2.4.5). Catalysed by carboxybiotin decarboxylase: B1H56_03545, B1H56_04835.
L-Serine <=> 5,10-Methylenetetrahydromethanopterin. L-Serine + 5,6,7,8-Tetrahydromethanopterin <=> 5,10-Methylenetetrahydromethanopterin + Glycine + H2O (R09099, EC 2.1.2.1). Catalysed by glycine hydroxymethyltransferase: B1H56_03375.
D-Glycerate <=> 2-Hydroxy-3-oxopropanoate. D-Glycerate + NAD+ <=> 2-Hydroxy-3-oxopropanoate + NADH + H+ (R01745, EC 1.1.1.60). Catalysed by 2-hydroxy-3-oxopropionate reductase: B1H56_00480.
D-Glycerate <=> 2-Hydroxy-3-oxopropanoate. D-Glycerate + NADP+ <=> 2-Hydroxy-3-oxopropanoate + NADPH + H+ (R01747, EC 1.1.1.60). Catalysed by 2-hydroxy-3-oxopropionate reductase: B1H56_00480.
Chitobiose <=> N-Acetyl-D-glucosamine. Chitobiose + H2O <=> 2 N-Acetyl-D-glucosamine (R00022, EC 3.2.1.52). Catalysed by beta-N-acetylhexosaminidase: B1H56_05395.
Hydroxyproline <=> L-1-Pyrroline-3-hydroxy-5-carboxylate. Hydroxyproline + NAD+ <=> L-1-Pyrroline-3-hydroxy-5-carboxylate + NADH + H+ (R03291, EC 1.5.1.2). Catalysed by pyrroline-5-carboxylate reductase: proC.
Hydroxyproline <=> L-1-Pyrroline-3-hydroxy-5-carboxylate. Hydroxyproline + NADP+ <=> L-1-Pyrroline-3-hydroxy-5-carboxylate + NADPH + H+ (R03293, EC 1.5.1.2). Catalysed by pyrroline-5-carboxylate reductase: proC.
alpha-D-Ribose 1-phosphate <=> D-Ribose 5-phosphate (R01057, EC 5.4.2.2). Catalysed by phosphoglucomutase: B1H56_02750.
UMP <=> UTP. UTP + H2O <=> UMP + Diphosphate (R00662, EC 3.6.1.-). Catalysed by nucleoside triphosphate pyrophosphatase: maf.
UMP <=> Uridine. UMP + H2O <=> Uridine + Orthophosphate (R00963, EC 3.1.3.5). Catalysed by 5'-nucleotidase: B1H56_14235; 5'/3'-nucleotidase: B1H56_03555.
UMP <=> Uracil. UMP + Diphosphate <=> Uracil + 5-Phospho-alpha-D-ribose 1-diphosphate (R00966, EC 2.4.2.9). Catalysed by uracil phosphoribosyltransferase: B1H56_00195; pyrimidine operon attenuation protein / uracil phosphoribosyltransferase: B1H56_04985.
Thiamin diphosphate <=> Thiamin monophosphate. Thiamin diphosphate + H2O <=> Thiamin monophosphate + Orthophosphate (R00615, EC 3.6.1.-). Catalysed by ribosome biogenesis GTPase / thiamine phosphate phosphatase: rsgA.
Thiamin diphosphate <=> Thiamin triphosphate. Thiamin diphosphate + ADP <=> Thiamin triphosphate + AMP (R11319, EC 2.7.4.3). Catalysed by adenylate kinase: B1H56_10135.
myo-Inositol <=> 2,4,6/3,5-Pentahydroxycyclohexanone. myo-Inositol + NAD+ <=> 2,4,6/3,5-Pentahydroxycyclohexanone + NADH + H+ (R01183, EC 1.1.1.18). Catalysed by myo-inositol 2-dehydrogenase / D-chiro-inositol 1-dehydrogenase: B1H56_03035.
2,4,6/3,5-Pentahydroxycyclohexanone <=> 3D-3,5/4-Trihydroxycyclohexane-1,2-dione. 2,4,6/3,5-Pentahydroxycyclohexanone <=> 3D-3,5/4-Trihydroxycyclohexane-1,2-dione + H2O (R02782, EC 4.2.1.44). Catalysed by inosose dehydratase: B1H56_01160, B1H56_13265.
meso-2,6-Diaminoheptanedioate <=> UDP-N-acetylmuramoyl-L-alanyl-gamma-D-glutamyl-meso-2,6-diaminopimelate. ATP + UDP-N-acetylmuramoyl-L-alanyl-D-glutamate + meso-2,6-Diaminoheptanedioate <=> ADP + Orthophosphate + UDP-N-acetylmuramoyl-L-alanyl-gamma-D-glutamyl-meso-2,6-diaminopimelate (R02788, EC 6.3.2.13). Catalysed by UDP-N-acetylmuramoyl-L-alanyl-D-glutamate--2,6-diaminopimelate ligase: B1H56_02895.
UDP-N-acetylmuramoyl-L-alanyl-gamma-D-glutamyl-meso-2,6-diaminopimelate <=> UDP-N-acetylmuramoyl-L-alanyl-D-glutamyl-6-carboxy-L-lysyl-D-alanyl-D-alanine. ATP + UDP-N-acetylmuramoyl-L-alanyl-gamma-D-glutamyl-meso-2,6-diaminopimelate + D-Alanyl-D-alanine <=> ADP + Orthophosphate + UDP-N-acetylmuramoyl-L-alanyl-D-glutamyl-6-carboxy-L-lysyl-D-alanyl-D-alanine (R04617, EC 6.3.2.10). Catalysed by UDP-N-acetylmuramoyl-tripeptide--D-alanyl-D-alanine ligase: B1H56_08890.
UDP-N-acetylmuramoyl-L-alanyl-D-glutamyl-6-carboxy-L-lysyl-D-alanyl-D-alanine <=> Undecaprenyl-diphospho-N-acetylmuramoyl-L-alanyl-D-glutamyl-meso-2,6-diaminopimeloyl-D-alanyl-D-alanine. UDP-N-acetylmuramoyl-L-alanyl-D-glutamyl-6-carboxy-L-lysyl-D-alanyl-D-alanine + di-trans,poly-cis-Undecaprenyl phosphate <=> UMP + Undecaprenyl-diphospho-N-acetylmuramoyl-L-alanyl-D-glutamyl-meso-2,6-diaminopimeloyl-D-alanyl-D-alanine (R05630, EC 2.7.8.13). Catalysed by phospho-N-acetylmuramoyl-pentapeptide-transferase: B1H56_02900.
Undecaprenyl-diphospho-N-acetylmuramoyl-L-alanyl-D-glutamyl-meso-2,6-diaminopimeloyl-D-alanyl-D-alanine <=> Undecaprenyl-diphospho-N-acetylmuramoyl-(N-acetylglucosamine)-L-alanyl-D-glutamyl-meso-2,6-diaminopimeloyl-D-alanyl-D-alanine. Undecaprenyl-diphospho-N-acetylmuramoyl-L-alanyl-D-glutamyl-meso-2,6-diaminopimeloyl-D-alanyl-D-alanine + UDP-N-acetyl-alpha-D-glucosamine <=> Undecaprenyl-diphospho-N-acetylmuramoyl-(N-acetylglucosamine)-L-alanyl-D-glutamyl-meso-2,6-diaminopimeloyl-D-alanyl-D-alanine + UDP (R05032, EC 2.4.1.227). Catalysed by UDP-N-acetylglucosamine--N-acetylmuramyl-(pentapeptide) pyrophosphoryl-undecaprenol N-acetylglucosamine transferase: B1H56_06380.
Sucrose <=> D-Glucose + D-Fructose. Sucrose + H2O <=> D-Fructose + D-Glucose (R00801, EC 3.2.1.20). Catalysed by alpha-glucosidase: B1H56_05205.
Cellobiose <=> D-Glucose. Cellobiose + H2O <=> 2 D-Glucose (R00306, EC 3.2.1.21). Catalysed by beta-glucosidase: B1H56_01210, B1H56_01230, B1H56_08870.
Cellodextrin <=> Cellobiose. Cellodextrin + (n-2) H2O <=> (n-2) D-Glucose + Cellobiose (R02887, EC 3.2.1.21). Catalysed by beta-glucosidase: B1H56_01210, B1H56_01230, B1H56_08870.
beta-D-Glucoside <=> D-Glucose. beta-D-Glucoside + H2O <=> D-Glucose + ROH (R03527, EC 3.2.1.21). Catalysed by beta-glucosidase: B1H56_01210, B1H56_01230, B1H56_08870.
D-Glucuronolactone <=> D-Glucarate. D-Glucuronolactone + NAD+ + 2 H2O <=> D-Glucarate + NADH + H+ (R02957, EC 1.2.1.3). Catalysed by aldehyde dehydrogenase (NAD+): B1H56_02180, B1H56_02515.
L-Xylulose <=> L-Xylulose 1-phosphate. ATP + L-Xylulose <=> ADP + L-Xylulose 1-phosphate (R01902, EC 2.7.1.5). Catalysed by rhamnulokinase: B1H56_03115, B1H56_07200, B1H56_07415, B1H56_09465, B1H56_11985.
L-Arabinose <=> L-Ribulose (R01761, EC 5.3.1.4). Catalysed by L-arabinose isomerase: B1H56_05550, B1H56_07180, B1H56_14110.
Indole-3-acetaldehyde <=> Indole-3-acetate. Indole-3-acetaldehyde + NAD+ + H2O <=> Indole-3-acetate + NADH + H+ (R02678, EC 1.2.1.3). Catalysed by aldehyde dehydrogenase (NAD+): B1H56_02180, B1H56_02515.
Phenylacetyl-CoA <=> Phenylacetic acid. Phenylacetyl-CoA + H2O <=> Phenylacetic acid + CoA (R09840, EC 3.1.2.-). Catalysed by acyl-CoA thioesterase: B1H56_07705.
Formylanthranilate <=> Anthranilate. Formylanthranilate + H2O <=> Formate + Anthranilate (R00988, EC 3.5.1.9). Catalysed by arylformamidase: B1H56_06110.
Nicotinate D-ribonucleotide <=> Nicotinate. Nicotinate D-ribonucleotide + Diphosphate + ADP + Orthophosphate <=> Nicotinate + 5-Phospho-alpha-D-ribose 1-diphosphate + ATP + H2O + H+ (R01724, EC 6.3.4.21). Catalysed by nicotinate phosphoribosyltransferase: B1H56_05055.
Nicotinate D-ribonucleotide <=> Nicotinate D-ribonucleoside. Nicotinate D-ribonucleotide + H2O <=> Nicotinate D-ribonucleoside + Orthophosphate (R03346, EC 3.1.3.5). Catalysed by 5'-nucleotidase: B1H56_14235; 5'/3'-nucleotidase: B1H56_03555.
Nicotinate D-ribonucleoside <=> Nicotinate. Nicotinate D-ribonucleoside + Orthophosphate <=> Nicotinate + alpha-D-Ribose 1-phosphate + H+ (R02295, EC 2.4.2.1). Catalysed by purine-nucleoside phosphorylase: B1H56_03505.
NAD+ <=> NADP+. ATP + NAD+ <=> ADP + NADP+ (R00104, EC 2.7.1.23). Catalysed by NAD+ kinase: B1H56_03485.
NAD+ <=> Nicotinamide. NAD+ + Histone N6-acetyl-L-lysine + H2O <=> Nicotinamide + Histone-L-lysine + O-Acetyl-ADP-ribose + H+ (R10633, EC 2.3.1.286). Catalysed by NAD-dependent protein deacetylase/lipoamidase: B1H56_03600.
NAD+ <=> Nicotinamide. NAD+ + Protein N6-acetyl-L-lysine + H2O <=> Nicotinamide + Protein lysine + O-Acetyl-ADP-ribose + H+ (R10634, EC 2.3.1.286). Catalysed by NAD-dependent protein deacetylase/lipoamidase: B1H56_03600.
dGDP <=> dGTP. dGTP + Pyruvate <=> dGDP + Phosphoenolpyruvate (R01858, EC 2.7.1.40). Catalysed by pyruvate kinase: pyk.
dGDP <=> dGMP. ATP + dGMP <=> ADP + dGDP (R02090, EC 2.7.4.8). Catalysed by guanylate kinase: B1H56_04250.
dCDP <=> dCMP. ATP + dCMP <=> ADP + dCDP (R01665, EC 2.7.4.25). Catalysed by CMP/dCMP kinase: B1H56_03830.
Links Enzyme N6-(lipoyl)lysine + 4-Methyl-2-oxopentanoate and [Dihydrolipoyllysine-residue (2-methylpropanoyl)transferase] S-(3-methylbutanoyl)dihydrolipoyllysine. 4-Methyl-2-oxopentanoate + Enzyme N6-(lipoyl)lysine <=> [Dihydrolipoyllysine-residue (2-methylpropanoyl)transferase] S-(3-methylbutanoyl)dihydrolipoyllysine + CO2 (R01702, EC 1.2.4.4). Catalysed by 2-oxoisovalerate dehydrogenase E1 component: B1H56_07345, B1H56_13740.
L-Alanine <=> D-Alanine (R00401, EC 5.1.1.1). Catalysed by alanine racemase: alr (B1H56_03310).
Indole <=> L-Tryptophan. L-Serine + Indole <=> L-Tryptophan + H2O (R00674, EC 4.2.1.20). Catalysed by tryptophan synthase alpha chain: B1H56_01940; tryptophan synthase beta chain: trpB; tryptophan synthase beta chain: B1H56_02485.
